Pyruvate metabolism in Acinetobacter baumannii AYE
Subsystem of iCN718 (mtefagh/sparseQFCA.jl), a genome-scale metabolic model of Acinetobacter baumannii AYE. It holds 5 reactions and 18 genes.
The model file names no subsystems; reactions are grouped by the subsystem or pathway that their identifiers have in BiGG, VMH, KEGG or MetaCyc, so a group may be only a fragment of its pathway.

- FAD [cytosol] + 19 H+ [extracellular space] + 0.110967 Indole [cytosol] + L-Malate [cytosol] + 10.5924 5-Phospho-alpha-D-ribose 1-diphosphate [cytosol] + 0.110967 L-Serine [cytosol] + 10.5924 Uracil [cytosol] + 19 L-Valine [extracellular space] + 4.46172 D-Xylose [extracellular space] -> FADH2 [cytosol] + 0.110967 H2O [cytosol] + 19 H+ [cytosol] + Oxaloacetate [cytosol] + 10.5924 Diphosphate [cytosol] + 0.110967 L-Tryptophan [cytosol] + 10.5924 UMP C9H11N2O9P [cytosol] + 19 L-Valine [cytosol] + 4.46172 D-Xylulose 5-phosphate [cytosol]. (S)-Malate:(acceptor) oxidoreductase (EC 1.1.5.4), encoded by ABAYE_RS14305 and ABAYE_RS10020 and ABAYE_RS15190 and ABAYE_RS08425.
- ATP C10H12N5O13P3 + Oxaloacetate <-> ADP C10H12N5O10P2 + CO2 + Phosphoenolpyruvate in the cytosol. ITPOXAL, encoded by ABAYE_RS16260.
- Acetate [cytosol] + 2.22931e-16 2-Oxoglutarate [cytosol] + 8.69183 ATP C10H12N5O13P3 [cytosol] + CoA [cytosol] + 5.69183 DADP C10H12N5O9P2 [cytosol] + D-Erythrose 4-phosphate [cytosol] + GMP C10H12N5O8P [cytosol] + 56.5875 H+ [extracellular space] + 0.631759 Indole [cytosol] + Sodium [cytosol] + NADPH [cytosol] + 2 Phosphoenolpyruvate [cytosol] + 43.8981 5-Phospho-alpha-D-ribose 1-diphosphate [cytosol] + 0.631759 L-Serine [cytosol] + 38.4604 Uracil [cytosol] + 56.5875 L-Valine [extracellular space] + 5.43769 Xanthine [cytosol] + 1.31591 D-Xylose [extracellular space] <-> 2.22931e-16 3-Methyl-2-oxobutanoate [cytosol] + Acetyl-CoA [cytosol] + 7.69183 ADP C10H12N5O10P2 [cytosol] + AMP C10H12N5O7P [cytosol] + Chorismate [cytosol] + 5.69183 DATP C10H12N5O12P3 [cytosol] + GDP C10H12N5O11P2 [cytosol] + 2.22931e-16 L-Glutamate [cytosol] + 0.631759 H2O [cytosol] + 56.5875 H+ [cytosol] + Sodium [extracellular space] + NADP+ [cytosol] + 4 Phosphate [cytosol] + 44.8981 Diphosphate [cytosol] + 0.631759 L-Tryptophan [cytosol] + 38.4604 UMP C9H11N2O9P [cytosol] + 56.5875 L-Valine [cytosol] + 5.43769 Xanthosine 5'-phosphate [cytosol] + 1.31591 D-Xylulose 5-phosphate [cytosol]. AADa, encoded by ABAYE_RS18700 and ABAYE_RS18700 and ABAYE_RS10010 and ABAYE_RS10175 and ABAYE_RS02015 and ABAYE_RS08735 and ABAYE_RS02090 and ABAYE_RS16260 and ABAYE_RS06470 and ABAYE_RS02405 and ABAYE_RS02010 and ABAYE_RS10020 and ABAYE_RS15190 and ABAYE_RS02960 and ABAYE_RS08425 and ABAYE_RS19265.
- Acetate [cytosol] + 2.89775e-16 2-Oxoglutarate [cytosol] + ATP C10H12N5O13P3 [cytosol] + CoA [cytosol] + 5.68434e-14 H+ [extracellular space] + 0.511553 Indole [cytosol] + 34.3388 5-Phospho-alpha-D-ribose 1-diphosphate [cytosol] + 0.511553 L-Serine [cytosol] + 34.2639 Uracil [cytosol] + 5.68434e-14 L-Valine [extracellular space] + 0.0748663 Xanthine [cytosol] + 2.68274 D-Xylose [extracellular space] <-> 2.89775e-16 3-Methyl-2-oxobutanoate [cytosol] + Acetyl-CoA [cytosol] + AMP C10H12N5O7P [cytosol] + 2.89775e-16 L-Glutamate [cytosol] + 0.511553 H2O [cytosol] + 5.68434e-14 H+ [cytosol] + 35.3388 Diphosphate [cytosol] + 0.511553 L-Tryptophan [cytosol] + 34.2639 UMP C9H11N2O9P [cytosol] + 5.65536e-14 L-Valine [cytosol] + 0.0748663 Xanthosine 5'-phosphate [cytosol] + 2.68274 D-Xylulose 5-phosphate [cytosol]. Acetyl-CoA synthetase (EC 6.2.1.1), encoded by ABAYE_RS18700 and ABAYE_RS10020 and ABAYE_RS15190 and ABAYE_RS02960 and ABAYE_RS08425 and ABAYE_RS19265.
- Acetate [cytosol] + 8.19442e-17 2-Oxoglutarate [cytosol] + ATP C10H12N5O13P3 [cytosol] + CoA [cytosol] + 24.4625 H+ [extracellular space] + 0.617554 Indole [cytosol] + 45.9285 5-Phospho-alpha-D-ribose 1-diphosphate [cytosol] + 0.617554 L-Serine [cytosol] + 45.607 Uracil [cytosol] + 24.4625 L-Valine [extracellular space] + 0.32145 Xanthine [cytosol] + 0.7211 D-Xylose [extracellular space] <-> 8.19442e-17 3-Methyl-2-oxobutanoate [cytosol] + Acetyl-CoA [cytosol] + ADP C10H12N5O10P2 [cytosol] + 8.19442e-17 L-Glutamate [cytosol] + 0.617554 H2O [cytosol] + 24.4625 H+ [cytosol] + Phosphate [cytosol] + 45.9285 Diphosphate [cytosol] + 0.617554 L-Tryptophan [cytosol] + 45.607 UMP C9H11N2O9P [cytosol] + 24.4625 L-Valine [cytosol] + 0.32145 Xanthosine 5'-phosphate [cytosol] + 0.7211 D-Xylulose 5-phosphate [cytosol]. Acetate kinase (EC 2.7.2.1, 2.7.2.15), encoded by ABAYE_RS16330 and ABAYE_RS16335 and ABAYE_RS10020 and ABAYE_RS15190 and ABAYE_RS02960 and ABAYE_RS08425 and ABAYE_RS19265.

Genes: ABAYE_RS18700, ABAYE_RS10010, ABAYE_RS10175, ABAYE_RS02015, ABAYE_RS08735, ABAYE_RS02090, ABAYE_RS16260, ABAYE_RS06470, ABAYE_RS02405, ABAYE_RS02010, ABAYE_RS10020, ABAYE_RS15190, ABAYE_RS02960, ABAYE_RS08425, ABAYE_RS19265, ABAYE_RS14305, ABAYE_RS16330, ABAYE_RS16335